# Glycerolipid metabolism - Betaproteobacteria bacterium UKL13-2
KEGG pathway beb00561
Organism: Betaproteobacteria bacterium UKL13-2 (Prokaryotes > Bacteria > Betaproteobacteria > unclassified Betaproteobacteria)
Projected from a reference pathway through KEGG orthologs, so not all of it need apply to this organism.
Class: Metabolism > Lipid metabolism

Reactions:
* 1-Acyl-sn-glycerol 3-phosphate => Phosphatidate. Phosphatidate + CoA <=> 1-Acyl-sn-glycerol 3-phosphate + Acyl-CoA (R02241, EC 2.3.1.51). Catalysed by 1-acyl-sn-glycerol-3-phosphate acyltransferase: AEM42_03480, AEM42_14620.
* 1,2-Diacyl-sn-glycerol => Triacylglycerol. Triacylglycerol + CoA <=> 1,2-Diacyl-sn-glycerol + Acyl-CoA (R02251, EC 2.3.1.20). Catalysed by wax synthase / diacylglycerol O-acyltransferase: AEM42_11060.
* Glycerol => sn-Glycerol 3-phosphate. ATP + Glycerol <=> ADP + sn-Glycerol 3-phosphate (R00847, EC 2.7.1.30). Catalysed by glycerol kinase: glpK (AEM42_06630).
* Acyl phosphate + sn-Glycerol 3-phosphate => 1-Acyl-sn-glycerol 3-phosphate. Acyl phosphate + sn-Glycerol 3-phosphate <=> 1-Acyl-sn-glycerol 3-phosphate + Orthophosphate (R12241, EC 2.3.1.275). Catalysed by acyl phosphate:glycerol-3-phosphate acyltransferase: AEM42_15355.
* D-Glyceraldehyde <=> D-Glycerate. D-Glyceraldehyde + NAD+ + H2O <=> D-Glycerate + NADH + H+ (R01752, EC 1.2.1.3). Catalysed by aldehyde dehydrogenase (NAD+): AEM42_10800.
* D-Glycerate => 2-Phospho-D-glycerate. D-Glycerate + ATP <=> 2-Phospho-D-glycerate + ADP (R08572, EC 2.7.1.165). Catalysed by glycerate 2-kinase: AEM42_14950.
* Acyl-[acyl-carrier protein] => Acyl phosphate. Acyl-[acyl-carrier protein] + Orthophosphate <=> Acyl phosphate + Acyl-carrier protein (R12240, EC 2.3.1.274). Catalysed by phosphate acyltransferase: AEM42_07380.
